One subsystem of GCA_000012845.1 (dienerlab/2026_strain_course), a genome-scale metabolic model of an organism or community that the file does not name: 3 reactions and 1 gene.

1. 3-aminopropanal:NAD+ oxidoreductase, EC 1.2.1.3
   2 H+ + NADH + beta-Alanine <-> H2O + NAD + 3-Aminopropanal  (cytosol)
   Genes: CP000140_1_2118

2. 4-aminobutanal:NAD+ 1-oxidoreductase, EC 1.2.1.3
   H2O + NAD + 4-Aminobutanal -> 2 H+ + NADH + GABA  (cytosol)
   Genes: CP000140_1_2118

3. 1-pyrroline dehydrogenase, EC 1.2.1.19
   2 H2O + NAD + 1-Pyrroline -> 2 H+ + NADH + GABA  (cytosol)
   Genes: CP000140_1_2118

Subsystem: putrescine degradation I